ecoli (jotech/gapseq): L-leucine degradation I
Organism: an organism or community that the file does not name
11 reactions and 6 genes.

reaction | equation | compartment | EC | gene rule | PMID
L-Leucine:2-oxoglutarate aminotransferase | 2-Oxoglutarate + L-Leucine ⇌ L-Glutamate + 4MOP | cytosol | 2.6.1.6, 2.6.1.42 | NP_415448.1 or NP_418478.1 or YP_026247.1 | -
L-Valine:2-oxoglutarate aminotransferase | 2-Oxoglutarate + L-Valine ⇌ L-Glutamate + 3-Methyl-2-oxobutanoate | cytosol | 2.6.1.6, 2.6.1.42 | NP_415448.1 or NP_418478.1 or YP_026247.1 | -
L-Isoleucine:2-oxoglutarate aminotransferase | 2-Oxoglutarate + L-Isoleucine ⇌ L-Glutamate + 3MOP | cytosol | 2.6.1.6, 2.6.1.42 | NP_415448.1 or NP_418478.1 or YP_026247.1 | -
(S)-3-methyl-2-oxopentanoate:NAD+ 2-oxidoreductase (CoA-methylbutanoylating) | NAD + CoA + 3MOP → CO2 + NADH + 2-Methylbutyryl-CoA | cytosol | 1.2.1.25 | NP_415255.1 | -
3-methyl-2-oxobutanoate:NAD+ oxidoreductase (CoA-mehtylpropanoylating) | NAD + CoA + 3-Methyl-2-oxobutanoate → CO2 + NADH + Isobutyryl-CoA | cytosol | 1.2.1.25 | NP_415255.1 | -
4-methyl-2-oxopentanoate:NAD+ oxidoreductase (CoA-mehtylpropanoylating) | NAD + CoA + 4MOP → CO2 + NADH + Isovaleryl-CoA | cytosol | 1.2.1.25 | NP_415255.1 | -
3-Methylbutanoyl-CoA:(acceptor) 2,3-oxidoreductase | H+ + FAD + Isovaleryl-CoA → FADH2 + Dimethylacryloyl-CoA | cytosol | 1.3.8.7 | NP_418608.6 | -
3-Methylcrotonoyl-CoA:carbon-dioxide ligase (ADP-forming) | ATP + H2CO3 + Dimethylacryloyl-CoA → Phosphate + H+ + ADP + 3-Methylglutaconyl-CoA | cytosol | 6.4.1.4 | NP_417722.1 | -
(S)-3-Hydroxy-3-methylglutaryl-CoA hydro-lyase (trans-3-methylglutaconyl-CoA-forming) | HMG-CoA ⇌ H2O + 3-Methylglutaconyl-CoA | cytosol | 4.2.1.18 | - | -
(S)-3-hydroxy-3-methylglutaryl-CoA acetoacetate-lyase (acetyl-CoA-forming) | HMG-CoA → Acetyl-CoA + Acetoacetate | cytosol | 4.1.3.4 | - | -
3-hydroxy-3-(4-methylpent-3-en-1-yl)glutaryl-CoA acetate-lyase (7-methyl-3-oxooct-6-enoyl-CoA-forming) | 3-Hydroxy-3-(4-methylpent-3-en-1-yl)glutaryl-CoA ⇌ Acetate + 7-Methyl-3-oxo-6-octenoyl-CoA | cytosol | 4.1.3.4 | - | -

Genes: NP_415448.1, NP_418478.1, YP_026247.1, NP_415255.1, NP_418608.6, NP_417722.1